NAD metabolism in Staphylococcus aureus subsp aureus 21310
Subsystem of AGORA2 Staphylococcus aureus subsp aureus 21310, a genome-scale metabolic model of Staphylococcus aureus subsp aureus 21310, version 2.01. It holds 10 reactions and 8 genes.

- ATP + NAD+ → ADP + H+ + NADP+ in the cytosol. NAD Kinase (EC 2.7.1.23), encoded by SA21310_RS14735.
- dTTP + NAD+ → dTDP + H+ + NADP+ in the cytosol. NAD kinase (dTTP) (EC 2.7.1.23), encoded by SA21310_RS14735.
- phosphate + N-Ribosylnicotinamide ⇌ H+ + Nicotinamide + alpha-D-Ribose 1-phosphate in the cytosol. Purine-Nucleoside Phosphorylase (EC 2.4.2.-, 2.4.2.1), encoded by SA21310_RS07550 or SA21310_RS13435.
- H2O + Nicotinamide → Nicotinate + Ammonium in the cytosol. nicotinamidase (EC 3.5.1.19), encoded by SA21310_RS08655.
- H+ + Nicotinate + 5-Phospho-alpha-D-ribose 1-diphosphate → Nicotinate D-ribonucleotide + Diphosphate in the cytosol. NAPRTase (EC 2.4.2.11), encoded by SA21310_RS08630.
- ATP + H+ + Nicotinate D-ribonucleotide → Deamino-NAD+ + Diphosphate in the cytosol. Nicotinate-Nucleotide Adenylyltransferase (EC 2.7.7.1, 2.7.7.18), encoded by 904760.3.1936_4.peg.
- ATP + Deamino-NAD+ + Ammonium → AMP + H+ + NAD+ + Diphosphate in the cytosol. NAD synthase (nh3) (EC 6.3.1.5, 6.3.5.1), encoded by 904760.3.874.peg.
- 5,6-Dimethylbenzimidazole + Nicotinate D-ribonucleotide → N1-(5-Phospho-alpha-D-ribosyl)-5,6-dimethylbenzimidazole + H+ + Nicotinate in the cytosol. Nicotinate-nucleotide dimethylbenzimidazole phosphoribosyltransferase (EC 2.4.2.21), no gene assigned.
- H+ + Nicotinate + alpha-D-Ribose 1-phosphate ⇌ Nicotinate D-ribonucleoside + phosphate in the cytosol. nucleotide phosphatase (EC 2.4.2.1), encoded by SA21310_RS13435 or SA21310_RS07550.
- H2O + Nicotinate D-ribonucleotide → Nicotinate D-ribonucleoside + phosphate in the cytosol. Nicotinate D-Ribonucleotide Phosphohydrolase (EC 3.1.3.-, 3.1.3.5), encoded by SA21310_RS11275.

Genes: SA21310_RS14735, 904760.3.874.peg, SA21310_RS08630, SA21310_RS08655, 904760.3.1936_4.peg, SA21310_RS13435, SA21310_RS07550, SA21310_RS11275